phaeogem Phytophthora infestans: tRNA charging
Organism: Phytophthora infestans
21 reactions and 120 genes.

reaction | equation | compartment | EC | gene rule | PMID
ALANINE--TRNA-LIGASE-RXN | a tRNAAla + L-alanine + ATP -> an L-alanyl-[tRNAAla] + diphosphate + AMP | cytosol | - | (PITG_10974T0 and PITG_10979T0) or (PITG_12864T0) or (PITG_03597T0) or (PITG_12961T0) or (PITG_10110T0 and PITG_04918T0) or (PITG_05354T0) or (PITG_03114T0) | -
ARGININE--TRNA-LIGASE-RXN | a tRNAArg + L-arginine + ATP -> an L-arginyl-[tRNAArg] + diphosphate + AMP | cytosol | - | (PITG_05405T0) or (PITG_05560T0) or (PITG_04992T0) or (PITG_13435T0) | -
ASPARAGINE--TRNA-LIGASE-RXN | tRNAAsn + L-asparagine + ATP -> an L-asparaginyl-[tRNAAsn] + diphosphate + AMP | cytosol | - | (PITG_05354T0) or (PITG_12864T0) or (PITG_10974T0 and PITG_10979T0) | -
ASPARTATE--TRNA-LIGASE-RXN | tRNAasp + L-aspartate + ATP -> an L-aspartyl-[tRNAasp] + diphosphate + AMP | cytosol | - | (PITG_11806T0) or (PITG_12151T0 and PITG_06873T0) or (PITG_17259T0) or (PITG_18303T0) or (PITG_20824T0) or (PITG_12463T0) or (PITG_20240T0) or (PITG_01091T0) or (PITG_03806T0) or (PITG_03807T0) or (PITG_05812T0) or (PITG_21349T0) or (PITG_04594T0) or (PITG_16530T0) | -
CYSTEINE--TRNA-LIGASE-RXN | a tRNACys + L-cysteine + ATP -> an L-cysteinyl-[tRNACys] + diphosphate + AMP | cytosol | - | (PITG_03661T0) or (PITG_02039T0 and PITG_00910T0) or (PITG_09234T0) or (PITG_05007T0) or (PITG_06222T0 and PITG_08714T0) or (PITG_06222T0) | -
GLURS-RXN: Glutamate--tRNA ligase | a tRNAglu + L-glutamate + ATP -> an L-glutamyl-[tRNAGlu] + diphosphate + AMP | cytosol | - | (PITG_03460T0) or (PITG_18777T0 and PITG_16659T0 and PITG_16658T0) or (PITG_14456T0) or (PITG_05007T0) or (PITG_07283T0) or (PITG_09751T0) or (PITG_07814T0) or (PITG_05649T0) or (PITG_09674T0 and PITG_09672T0 and PITG_09675T0 and PITG_09997T0 and PITG_16340T0) | -
GLUTAMINE--TRNA-LIGASE-RXN: GlnRS | a tRNAGln + L-glutamine + ATP -> an L-glutaminyl-[tRNAGln] + diphosphate + AMP | cytosol | - | (PITG_03661T0) or (PITG_11111T0) or (PITG_19774T0) or (PITG_07249T0 and PITG_06816T0 and PITG_06325T0) or (PITG_03460T0) or (PITG_13676T0) or (PITG_05007T0) or (PITG_05649T0) or (PITG_07249T0 and PITG_06816T0 and PITG_06325T0 and PITG_13676T0) or (PITG_09234T0) | -
GLYCINE--TRNA-LIGASE-RXN | a tRNAGly + glycine + ATP -> a glycyl-[tRNAGly] + diphosphate + AMP | cytosol | - | (PITG_01762T0) or (PITG_07841T0) or (PITG_04448T0) or (PITG_04132T0) | -
HISTIDINE--TRNA-LIGASE-RXN | a tRNAHis + L-histidine + ATP -> an L-histidyl-[tRNAHis] + diphosphate + AMP | cytosol | - | (PITG_03398T0) or (PITG_03399T0) or (PITG_21886T0) or (PITG_10602T0) | -
ISOLEUCINE--TRNA-LIGASE-RXN | a tRNAIle + L-isoleucine + ATP -> an L-isoleucyl-[tRNAIle] + diphosphate + AMP | cytosol | - | (PITG_12108T0) or (PITG_08579T0) or (PITG_01986T0) or (PITG_16741T0 and PITG_22058T0) or (PITG_07326T0) or (PITG_07104T0) | -
LEUCINE--TRNA-LIGASE-RXN: L-leucine:tRNALeu ligase (AMP-forming) | a tRNALeu + L-leucine + ATP -> an L-leucyl-[tRNALeu] + diphosphate + AMP | cytosol | - | (PITG_11111T0) or (PITG_17748T0) | -
LYSINE--TRNA-LIGASE-RXN: L-lysine-transfer RNA ligase | L-lysine + a tRNALys + ATP -> an L-lysyl-[tRNALys] + diphosphate + AMP | cytosol | - | (PITG_02039T0 and PITG_00910T0) or (PITG_06222T0) or (PITG_06222T0 and PITG_08714T0) or (PITG_13600T0) | -
METHIONINE--TRNA-LIGASE-RXN: L-methionine:tRNAMet ligase (AMP-forming) | elongator tRNAMet + ATP + L-methionine -> an L-methionyl-[elongator tRNAMet] + diphosphate + AMP | cytosol | - | (PITG_22310T0) or (PITG_07797T0) or (PITG_14006T0) or (PITG_22310T0 and PITG_09846T0) or (PITG_10974T0 and PITG_10979T0) or (PITG_06409T0) or (PITG_00967T0) or (PITG_07141T0) or (PITG_09846T0) | -
PHENYLALANINE--TRNA-LIGASE-RXN: L-phenylalanine:tRNAPhe ligase (AMP-forming) | a tRNAPhe + L-phenylalanine + ATP -> an L-phenylalanyl-[tRNAPhe] + diphosphate + AMP | cytosol | - | (PITG_04500T0) or (PITG_01036T0) or (PITG_03820T0) or (PITG_00302T0) or (PITG_03977T0) or (PITG_03093T0) | -
PROLINE--TRNA-LIGASE-RXN: L-proline:tRNAPro ligase (AMP-forming) | a tRNAPro + L-proline + ATP -> an L-prolyl-[tRNAPro] + diphosphate + AMP | cytosol | - | (PITG_18777T0 and PITG_16659T0 and PITG_16658T0) or (PITG_03460T0) or (PITG_22310T0) or (PITG_22310T0 and PITG_09846T0) or (PITG_14456T0) or (PITG_09846T0) or (PITG_07283T0) or (PITG_14988T0) or (PITG_03322T0) or (PITG_07814T0) or (PITG_09674T0 and PITG_09672T0 and PITG_09675T0 and PITG_09997T0 and PITG_16340T0) or (PITG_10974T0 and PITG_10979T0) | -
RXN-16165 | initiator tRNAMet + L-methionine + ATP -> an L-methionyl-[initiator tRNAMet] + diphosphate + AMP | cytosol | - | (PITG_22310T0) or (PITG_14006T0) or (PITG_07797T0) or (PITG_06409T0) or (PITG_07141T0) or (PITG_22310T0 and PITG_09846T0) or (PITG_09846T0) or (PITG_10974T0 and PITG_10979T0) or (PITG_00967T0) | -
SERINE--TRNA-LIGASE-RXN: L-serine:tRNASer ligase (AMP-forming) | L-serine + ATP + a tRNAser -> an L-seryl-[tRNAser] + diphosphate + AMP | cytosol | - | (PITG_02039T0 and PITG_00910T0) or (PITG_05234T0) or (PITG_03460T0) or (PITG_09791T0) or (PITG_06222T0) or (PITG_06222T0 and PITG_08714T0) | -
THREONINE--TRNA-LIGASE-RXN: L-threonine:tRNAThr ligase (AMP-forming) | a tRNAThr + L-threonine + ATP -> an L-threonyl-[tRNAThr] + diphosphate + AMP | cytosol | - | (PITG_10941T0) or (PITG_04879T0) or (PITG_02039T0 and PITG_00910T0) or (PITG_01329T0) or (PITG_17153T0) or (PITG_06263T0) or (PITG_06222T0 and PITG_08714T0) or (PITG_21071T0) or (PITG_06222T0) | -
TRYPTOPHAN--TRNA-LIGASE-RXN: L-tryptophan-tRNATrp ligase (AMP-forming) | L-tryptophan + a tRNATrp + ATP -> AMP + diphosphate + an L-tryptophanyl-[tRNATrp] | cytosol | - | (PITG_14223T0) or (PITG_10516T0) or (PITG_13831T0) or (PITG_14226T0 and PITG_07838T0) | -
TYROSINE--TRNA-LIGASE-RXN: L-tyrosine:tRNATyr ligase (AMP-forming) | a tRNATyr + L-tyrosine + ATP -> an L-tyrosyl-[tRNATyr] + diphosphate + AMP | cytosol | - | (PITG_00967T0) or (PITG_16328T0) or (PITG_06222T0 and PITG_08714T0) or (PITG_02039T0 and PITG_00910T0) or (PITG_12405T0 and PITG_19921T0 and PITG_20580T0 and PITG_12433T0 and PITG_12403T0 and PITG_21571T0 and PITG_12425T0 and PITG_22961T0) or (PITG_02992T0) or (PITG_06222T0) or (PITG_20405T0 and PITG_12993T0 and PITG_02457T0 and PITG_04910T0 and PITG_05865T0) or (PITG_07141T0) | -
VALINE--TRNA-LIGASE-RXN: L-valine:tRNAVal ligase (AMP-forming) | a tRNAVal + L-valine + ATP -> an L-valyl-[tRNAVal] + diphosphate + AMP | cytosol | - | (PITG_06222T0 and PITG_08714T0) or (PITG_11111T0) or (PITG_02921T0) or (PITG_10974T0 and PITG_10979T0) or (PITG_02039T0 and PITG_00910T0) or (PITG_10838T0) or (PITG_15486T0) or (PITG_08369T0) or (PITG_06222T0) or (PITG_20775T0) or (PITG_16328T0) | -

Genes: PITG_10974T0, PITG_10979T0, PITG_12864T0, PITG_03597T0, PITG_12961T0, PITG_10110T0, PITG_04918T0, PITG_05354T0, PITG_03114T0, PITG_05405T0, PITG_05560T0, PITG_04992T0, PITG_13435T0, PITG_11806T0, PITG_12151T0, PITG_06873T0, PITG_17259T0, PITG_18303T0, PITG_20824T0, PITG_12463T0, PITG_20240T0, PITG_01091T0, PITG_03806T0, PITG_03807T0, PITG_05812T0, PITG_21349T0, PITG_04594T0, PITG_16530T0, PITG_03661T0, PITG_02039T0, PITG_00910T0, PITG_09234T0, PITG_05007T0, PITG_06222T0, PITG_08714T0, PITG_03460T0, PITG_18777T0, PITG_16659T0, PITG_16658T0, PITG_14456T0, PITG_07283T0, PITG_09751T0, PITG_07814T0, PITG_05649T0, PITG_09674T0, PITG_09672T0, PITG_09675T0, PITG_09997T0, PITG_16340T0, PITG_11111T0, PITG_19774T0, PITG_07249T0, PITG_06816T0, PITG_06325T0, PITG_13676T0, PITG_01762T0, PITG_07841T0, PITG_04448T0, PITG_04132T0, PITG_03398T0, PITG_03399T0, PITG_21886T0, PITG_10602T0, PITG_12108T0, PITG_08579T0, PITG_01986T0, PITG_16741T0, PITG_22058T0, PITG_07326T0, PITG_07104T0, PITG_17748T0, PITG_13600T0, PITG_22310T0, PITG_07797T0, PITG_14006T0, PITG_09846T0, PITG_06409T0, PITG_00967T0, PITG_07141T0, PITG_04500T0, PITG_01036T0, PITG_03820T0, PITG_00302T0, PITG_03977T0, PITG_03093T0, PITG_14988T0, PITG_03322T0, PITG_05234T0, PITG_09791T0, PITG_10941T0, PITG_04879T0, PITG_01329T0, PITG_17153T0, PITG_06263T0, PITG_21071T0, PITG_14223T0, PITG_10516T0, PITG_13831T0, PITG_14226T0, PITG_07838T0, PITG_16328T0, PITG_12405T0, PITG_19921T0, PITG_20580T0, PITG_12433T0, PITG_12403T0, PITG_21571T0, PITG_12425T0, PITG_22961T0, PITG_02992T0, PITG_20405T0, PITG_12993T0, PITG_02457T0, PITG_04910T0, PITG_05865T0, PITG_02921T0, PITG_10838T0, PITG_15486T0, PITG_08369T0, PITG_20775T0